Nitrogen metabolism in Flavobacterium indicum GPTSA100-9 = DSM 17447
Subsystem of KBase model GCF_000455605.1, a genome-scale metabolic model of Flavobacterium indicum GPTSA100-9 = DSM 17447. It holds 3 reactions and 4 genes.
The model file names no subsystems; reactions are grouped by the subsystem or pathway that their identifiers have in BiGG, VMH, KEGG or MetaCyc, so a group may be only a fragment of its pathway.

- 3 NADH + 5 H+ + Nitrite => 2 H2O + 3 NAD + NH3 in the cytosol. ammonium-hydroxide:NADP+ oxidoreductase (EC 1.6.6.-, 1.7.1.15, 1.7.1.4), encoded by KQS_RS08395.
- H+ + H2CO3 <=> H2O + CO2 in the cytosol. carbonate hydro-lyase (carbon-dioxide-forming) (EC 4.2.1.1), encoded by KQS_RS05385 and KQS_RS05375 and KQS_RS05380. KEGG R00132.
- 3 NADPH + 5 H+ + Nitrite => 2 H2O + 3 NADP + NH3 in the cytosol. Nitrite reductase (NAD(P)H) (EC 1.7.1.4), encoded by KQS_RS08395.

Genes: KQS_RS08395, KQS_RS05385, KQS_RS05375, KQS_RS05380